Pathway: Fluorobenzoate degradation - Pantoea vagans FDAARGOS_160
KEGG pathway pagg00364
Organism: Pantoea vagans FDAARGOS_160 (Prokaryotes > Bacteria > Enterobacteria > Pantoea)
Genes are placed on KEGG's reference pathway by orthology. The organism may not use every step.
Class: Metabolism > Xenobiotics biodegradation and metabolism

Reactions
5-Fluoromuconolactone => 2-Maleylacetate. 5-Fluoromuconolactone + H2O <=> 2-Maleylacetate + Hydrofluoric acid (R08120, EC 3.1.1.45). Catalysed by carboxymethylenebutenolidase: AL522_05260.
4-Fluoromuconolactone => 2-Maleylacetate. 4-Fluoromuconolactone + H2O <=> 2-Maleylacetate + Hydrofluoric acid (R08121, EC 3.1.1.45). Catalysed by carboxymethylenebutenolidase: AL522_05260.
